A KEGG organism pathway
Organism: Chryseobacterium sp. T16E-39 (Prokaryotes > Bacteria > Bacteroidota > Chryseobacterium)
Derived from the reference map by orthology, which does not show that the pathway is active here.

[Reaction sequence 1]
1. Phosphatidate => CDP-diacylglycerol. CTP + Phosphatidate <=> Diphosphate + CDP-diacylglycerol (R01799, EC 2.7.7.41). Catalysed by phosphatidate cytidylyltransferase: CEY12_15780.
2. CDP-diacylglycerol => Phosphatidylserine. CDP-diacylglycerol + L-Serine <=> CMP + Phosphatidylserine (R01800, EC 2.7.8.8). Catalysed by CDP-diacylglycerol---serine O-phosphatidyltransferase: CEY12_10200.
3. Phosphatidylserine => Phosphatidylethanolamine. Phosphatidylserine <=> Phosphatidylethanolamine + CO2 (R02055, EC 4.1.1.65). Catalysed by phosphatidylserine decarboxylase: CEY12_15785, CEY12_04265.

[Further reactions]
* Phosphatidylcholine => Choline phosphate + 1,2-Diacyl-sn-glycerol. Phosphatidylcholine + H2O <=> 1,2-Diacyl-sn-glycerol + Choline phosphate (R01312, EC 3.1.4.3). Catalysed by phospholipase C: CEY12_12565.
* sn-Glycero-3-phosphocholine => sn-Glycerol 3-phosphate + Choline. sn-Glycero-3-phosphocholine + H2O <=> Choline + sn-Glycerol 3-phosphate (R01030, EC 3.1.4.46). Catalysed by glycerophosphoryl diester phosphodiesterase: CEY12_19665, CEY12_07360, CEY12_03080, CEY12_07365.
* sn-Glycerol 3-phosphate <=> Glycerone phosphate. sn-Glycerol 3-phosphate + NAD+ <=> Glycerone phosphate + NADH + H+ (R00842, EC 1.1.1.94). Catalysed by glycerol-3-phosphate dehydrogenase (NAD(P)+): CEY12_18530.
* 1-Acyl-sn-glycerol 3-phosphate => Phosphatidate. Phosphatidate + CoA <=> 1-Acyl-sn-glycerol 3-phosphate + Acyl-CoA (R02241, EC 2.3.1.51). Catalysed by 1-acyl-sn-glycerol-3-phosphate acyltransferase: CEY12_17610.
* sn-Glycerol 3-phosphate <=> Glycerone phosphate. sn-Glycerol 3-phosphate + NADP+ <=> Glycerone phosphate + NADPH + H+ (R00844, EC 1.1.1.94). Catalysed by glycerol-3-phosphate dehydrogenase (NAD(P)+): CEY12_18530.
* sn-Glycerol 3-phosphate <=> Glycerone phosphate. sn-Glycerol 3-phosphate + FAD <=> Glycerone phosphate + FADH2 (R00848, EC 1.1.5.3). Catalysed by glycerol-3-phosphate dehydrogenase: CEY12_16650.
* sn-Glycerol 3-phosphate => CDP-glycerol. CTP + sn-Glycerol 3-phosphate <=> Diphosphate + CDP-glycerol (R00856, EC 2.7.7.39). Catalysed by glycerol-3-phosphate cytidylyltransferase: CEY12_00270.
* Phosphatidylethanolamine => Ethanolamine phosphate + 1,2-Diacyl-sn-glycerol. Phosphatidylethanolamine + H2O <=> 1,2-Diacyl-sn-glycerol + Ethanolamine phosphate (R02052, EC 3.1.4.3). Catalysed by phospholipase C: CEY12_12565.
* sn-Glycero-3-phosphoethanolamine => Ethanolamine + sn-Glycerol 3-phosphate. sn-Glycero-3-phosphoethanolamine + H2O <=> Ethanolamine + sn-Glycerol 3-phosphate (R01470, EC 3.1.4.46). Catalysed by glycerophosphoryl diester phosphodiesterase: CEY12_19665, CEY12_07360, CEY12_03080, CEY12_07365.
* CDP-diacylglycerol => Phosphatidylglycerophosphate. CDP-diacylglycerol + sn-Glycerol 3-phosphate <=> CMP + Phosphatidylglycerophosphate (R01801, EC 2.7.8.5). Catalysed by CDP-diacylglycerol---glycerol-3-phosphate 3-phosphatidyltransferase: CEY12_09960.
* Phosphatidylglycerophosphate => Phosphatidylglycerol. Phosphatidylglycerophosphate + H2O <=> Phosphatidylglycerol + Orthophosphate (R02029, EC 3.1.3.27). Catalysed by phosphatidylglycerophosphatase C: CEY12_19975.
* Phosphatidylglycerol => 1,2-Diacyl-sn-glycerol + 1,2-Diacyl-sn-glycerol. Phosphatidylglycerol + H2O <=> 1,2-Diacyl-sn-glycerol + sn-Glycerol 3-phosphate (R02027, EC 3.1.4.3). Catalysed by phospholipase C: CEY12_12565.

This pathway is Glycerophospholipid metabolism - Chryseobacterium sp. T16E-39.
KEGG pathway chry00564
Class: Metabolism > Lipid metabolism

[Modules complete in this genome]
* Phosphatidylethanolamine (PE) biosynthesis, PA => PS => PE (M00093)
